S-Adenosyl-L-Methionine Cycle (SMP0497739)

Organism: Aeromonas media WS
Category: Metabolite Pathway / Metabolic
Propagated by homology from SMP0002092

Summary
The S-adenosyl-L-methionine cycle starts with S-adenosyl-L-methionine reacting with (a demethylated methyl donor ) dimethylglycine resulting in the release of a hydrogen ion, a betain (a methylated methyl donor) and a S-adenosyl-L-homocysteine. The s-adenosyl-L-homocysteine reacts with a water molecule through a S-adenosylhomocysteine nucleosidase resulting in the release of a adenine and a ribosyl-L-homocysteine. This compound in turn reacts with a s-ribosylhomocysteine lyase resulting in the release of a l-homocysteine and a autoinducer 2. The L-homocysteine reacts with a N5-methyl-tetrahydropteroyl tri-L-glutamate through a methionine synthase resulting in the release of a tetrahydropteroyl tri-L-glutamate and a methione. The methionine in turn reacts with a water molecule and ATP molecule through a methionine adenosyltransferase resulting in the release of a diphosphate, a phosphate and a s-adenosyl-L-methionine.